Glycine, serine, alanine, and threonine metabolism in Staphylococcus aureus subsp aureus CIGC341D
Subsystem of AGORA2 Staphylococcus aureus subsp aureus CIGC341D, a genome-scale metabolic model of Staphylococcus aureus subsp aureus CIGC341D, version 2.01. It holds 22 reactions and 23 genes.

1. aspartate kinase, irreversible
   L-aspartate + ATP → 4-Phospho-L-aspartate + ADP  (cytosol)
   Genes: 931456.3.2106.peg or 931456.3.2172.peg

2. aspartate-semialdehyde dehydrogenase, EC 1.2.1.11
   L-Aspartate 4-semialdehyde + Nicotinamide adenine dinucleotide phosphate + hydrogenphosphate ⇌ 4-Phospho-L-aspartate + proton + Nicotinamide adenine dinucleotide phosphate - reduced  (cytosol)
   Genes: 931456.3.2173_2.peg

3. choline dehydrogenase, EC 1.1.1.-, 1.1.1.1
   Choline + Nicotinamide adenine dinucleotide → betaine aldehyde + proton + Nicotinamide adenine dinucleotide - reduced  (cytosol)
   Genes: DH45_RS06660

4. betaine-aldehyde dehydrogenase, EC 1.2.1.8
   betaine aldehyde + Water + Nicotinamide adenine dinucleotide → glycine betaine + 2 proton + Nicotinamide adenine dinucleotide - reduced  (cytosol)
   Genes: DH45_RS06665

5. betaine-aldehyde dehydrogenase, EC 1.2.1.8
   betaine aldehyde + Water + Nicotinamide adenine dinucleotide phosphate → glycine betaine + 2 proton + Nicotinamide adenine dinucleotide phosphate - reduced  (cytosol)
   Genes: DH45_RS06665

6. glycerate dehydrogenase, EC 1.1.1.29
   proton + 3-hydroxypyruvate + Nicotinamide adenine dinucleotide - reduced ⇌ D-glycerate + Nicotinamide adenine dinucleotide  (cytosol)
   Genes: DH45_RS05095 or DH45_RS11625

7. Glycerate dehydrogenase (NADP), EC 1.1.1.79, 1.1.1.81
   proton + 3-hydroxypyruvate + Nicotinamide adenine dinucleotide phosphate - reduced ⇌ D-glycerate + Nicotinamide adenine dinucleotide phosphate  (cytosol)
   Genes: DH45_RS05095 or DH45_RS11625

8. homoserine dehydrogenase (NADH), EC 1.1.1.3
   L-homoserine + Nicotinamide adenine dinucleotide ⇌ L-Aspartate 4-semialdehyde + proton + Nicotinamide adenine dinucleotide - reduced  (cytosol)
   Genes: 931456.3.2107.peg

9. homoserine dehydrogenase (NADPH), EC 1.1.1.3
   L-homoserine + Nicotinamide adenine dinucleotide phosphate ⇌ L-Aspartate 4-semialdehyde + proton + Nicotinamide adenine dinucleotide phosphate - reduced  (cytosol)
   Genes: 931456.3.2107.peg

10. homoserine kinase, EC 2.7.1.39
   ATP + L-homoserine → ADP + proton + O-phosphonato-L-homoserine(2-)  (cytosol)
   Genes: 931456.3.2109_6.peg

11. Threonine Synthase, EC 4.2.3.1
   Water + O-phosphonato-L-homoserine(2-) → hydrogenphosphate + L-threonine  (cytosol)
   Genes: 931456.3.2108.peg

12. Threonine aldolase
   L-threonine → Acetaldehyde + Glycine  (cytosol)
   Genes: 931456.3.2095.peg

13. glycine-cleavage complex, EC 1.4.4.2
   Glycine + proton + Lipoylprotein → S-Aminomethyldihydrolipoylprotein + Carbon dioxide  (cytosol)
   Genes: DH45_RS16225 or DH45_RS16230

14. glycine cleavage complex, EC 2.1.2.10
   S-Aminomethyldihydrolipoylprotein + 5,6,7,8-Tetrahydrofolate → Dihydrolipolprotein + 5,10-Methylenetetrahydrofolate + Ammonium  (cytosol)
   Genes: DH45_RS11495 and DH45_RS16235

15. glycine-cleavage complex, EC 1.8.1.4
   Dihydrolipolprotein + Nicotinamide adenine dinucleotide → proton + Lipoylprotein + Nicotinamide adenine dinucleotide - reduced  (cytosol)
   Genes: (DH45_RS11495 and unknown gene) or (DH45_RS11495 and DH45_RS16225 and DH45_RS16230)

16. Glycine Hydroxymethyltransferase, Reversible, EC 2.1.2.1
   L-serine + 5,6,7,8-Tetrahydrofolate ⇌ Glycine + Water + 5,10-Methylenetetrahydrofolate  (cytosol)
   Genes: 931456.3.2902.peg

17. glycine C-acetyltransferase irreversible
   Acetyl-CoA + Glycine → L-2-amino-3-oxobutanoic acid + Coenzyme A  (cytosol)
   Genes: 931456.3.1144_4.peg

18. L-threonine dehydrogenase, EC 1.1.1.103
   Nicotinamide adenine dinucleotide + L-threonine → L-2-amino-3-oxobutanoic acid + proton + Nicotinamide adenine dinucleotide - reduced  (cytosol)
   Genes: 931456.3.1147.peg

19. L-Threonine Deaminase, EC 4.3.1.19
   L-threonine → 2-Oxobutanoate + Ammonium  (cytosol)
   Genes: 931456.3.1746_3.peg or 931456.3.2217_2.peg

20. 3-Phospho-D-glycerateNAD+ 2-oxidoreductase, EC 1.1.1.95
   3-Phospho-D-glycerate + Nicotinamide adenine dinucleotide ⇌ 3-phosphonatooxypyruvate(3-) + proton + Nicotinamide adenine dinucleotide - reduced  (cytosol)
   Genes: DH45_RS17205

21. Phosphoserine Transaminase, EC 2.6.1.52
   3-phosphonatooxypyruvate(3-) + L-glutamate → 2-Oxoglutarate + O-Phospho-L-serine  (cytosol)
   Genes: 931456.3.2566_3.peg

22. Phosphoserine Phosphatase (L-Serine), EC 3.1.3.3
   Water + O-Phospho-L-serine → hydrogenphosphate + L-serine  (cytosol)
   Genes: 931456.3.2568_4.peg